Pathway: Metabolic pathways - Polyodon spathula (Mississippi paddlefish) (part 11 of 13)
KEGG pathway pspa01100
Organism: Polyodon spathula (Mississippi paddlefish) (Eukaryotes > Animals > Fishes > other Actinopterygii)
Genes are placed on KEGG's reference pathway by orthology. The organism may not use every step.

Further reactions
  GM2 <=> GM1. GM1 + H2O <=> GM2 + D-Galactose (R06010, EC 3.2.1.23). Catalysed by beta-galactosidase: glb1.
  GM3 <=> GM2. GM2 + H2O <=> GM3 + N-Acetyl-D-galactosamine (R06004, EC 3.2.1.52). Catalysed by hexosaminidase: 121294883, 121299181, hexb.
  GD3 <=> GD2. UDP-N-acetyl-D-galactosamine + GD3 <=> UDP + GD2 (R05946, EC 2.4.1.92). Catalysed by (N-Acetylneuraminyl)-galactosylglucosylceramide N-acetylgalactosaminyltransferase: b4galnt1b.
  GD2 <=> GD1b. UDP-D-galactose + GD2 <=> UDP + GD1b (R05948, EC 2.4.1.62). Catalysed by ganglioside galactosyltransferase: b3galt4.
  GD1b <=> GT1b. CMP-N-acetylneuraminate + GD1b <=> CMP + GT1b (R05949, EC 2.4.3.2). Catalysed by beta-galactoside alpha-2,3-sialyltransferase (sialyltransferase 4A): 121313692, 121314019; beta-galactoside alpha-2,3-sialyltransferase (sialyltransferase 4B): 121296114, 121325185.
  GT1b <=> GQ1b. CMP-N-acetylneuraminate + GT1b <=> CMP + GQ1b (R05950, EC 2.4.99.-). Catalysed by alpha-N-acetyl-neuraminate alpha-2,8-sialyltransferase (sialyltransferase 8E): 121299522, st8sia5.
  GT3 <=> GT2. UDP-N-acetyl-D-galactosamine + GT3 <=> UDP + GT2 (R05952, EC 2.4.1.92). Catalysed by (N-Acetylneuraminyl)-galactosylglucosylceramide N-acetylgalactosaminyltransferase: b4galnt1b.
  GT2 <=> GT1c. UDP-D-galactose + GT2 <=> UDP + GT1c (R05953, EC 2.4.1.62). Catalysed by ganglioside galactosyltransferase: b3galt4.
  Choline phosphate <=> Choline. Choline phosphate + H2O <=> Choline + Orthophosphate (R06871, EC 3.1.3.75). Catalysed by phosphoethanolamine/phosphocholine phosphatase: phospho1 (121302043).
  Phosphatidylethanolamine <=> Phosphatidate. Phosphatidylethanolamine + H2O <=> Ethanolamine + Phosphatidate (R02051, EC 3.1.4.4). Catalysed by phospholipase D1/2: 121305648, 121322911, pld1a; phospholipase D3/4: pld3, 121329666.
  Phosphatidylethanolamine <=> Phosphatidylserine. Phosphatidylethanolamine + L-Serine <=> Phosphatidylserine + Ethanolamine (R07376, EC 2.7.8.29). Catalysed by phosphatidylserine synthase 2: 121294898, 121330068.
  CDP-diacylglycerol <=> Phosphatidylglycerophosphate. CDP-diacylglycerol + sn-Glycerol 3-phosphate <=> CMP + Phosphatidylglycerophosphate (R01801, EC 2.7.8.5). Catalysed by CDP-diacylglycerol---glycerol-3-phosphate 3-phosphatidyltransferase: 121295523.
  CDP-diacylglycerol + Phosphatidylglycerol <=> Cardiolipin. Phosphatidylglycerol + CDP-diacylglycerol <=> Cardiolipin + CMP (R02030, EC 2.7.8.41). Catalysed by cardiolipin synthase (CMP-forming): crls1 (121317060).
  D-Glucose 6-phosphate <=> D-Glucose. ATP + D-Glucose <=> ADP + D-Glucose 6-phosphate (R00299, EC 2.7.1.1, 2.7.1.2). Catalysed by hexokinase: 121296923, 121297019, 121302348, 121303094, 121321907, 121321908, 121326118, hkdc1; glucokinase: 121302068, 121303104.
  D-Glucose 6-phosphate <=> D-Glucose. D-Glucose 6-phosphate + H2O <=> D-Glucose + Orthophosphate (R00303, EC 3.1.3.9). Catalysed by glucose-6-phosphatase: g6pc3, 121301985, 121302035, 121322292, 121324720.
  D-Glucose 6-phosphate <=> D-Fructose 6-phosphate (R00771, EC 5.3.1.9). Catalysed by glucose-6-phosphate isomerase: 121296276, 121325770.
  D-Glucose 6-phosphate <=> 1D-myo-Inositol 3-phosphate (R07324, EC 5.5.1.4). Catalysed by myo-inositol-1-phosphate synthase: 121300909, 121301520.
  D-Ornithine <=> 5-Amino-2-oxopentanoic acid. D-Ornithine + H2O + Oxygen <=> 5-Amino-2-oxopentanoic acid + Ammonia + Hydrogen peroxide (R02457, EC 1.4.3.3). Catalysed by D-amino-acid oxidase: 121297138, 121299990, 121307717.
  Lactosylceramide <=> Glucosylceramide. Lactosylceramide + H2O <=> Glucosylceramide + D-Galactose (R03355, EC 3.2.1.23). Catalysed by beta-galactosidase: glb1.
  Lactosylceramide <=> GA2. UDP-N-acetyl-D-galactosamine + Lactosylceramide <=> UDP + GA2 (R05938, EC 2.4.1.92). Catalysed by (N-Acetylneuraminyl)-galactosylglucosylceramide N-acetylgalactosaminyltransferase: b4galnt1b.
  GA2 <=> Asialo-GM1. UDP-D-galactose + GA2 <=> UDP + Asialo-GM1 (R05956, EC 2.4.1.62). Catalysed by ganglioside galactosyltransferase: b3galt4.
  Asialo-GM1 <=> GM1b. CMP-N-acetylneuraminate + Asialo-GM1 <=> CMP + GM1b (R05957, EC 2.4.3.2). Catalysed by beta-galactoside alpha-2,3-sialyltransferase (sialyltransferase 4A): 121313692, 121314019; beta-galactoside alpha-2,3-sialyltransferase (sialyltransferase 4B): 121296114, 121325185.
  GM1b <=> GD1c. CMP-N-acetylneuraminate + GM1b <=> CMP + GD1c (R05958). Catalysed by alpha-N-acetyl-neuraminate alpha-2,8-sialyltransferase (sialyltransferase 8E): 121299522, st8sia5.
  Lactosylceramide <=> Lactosylceramide sulfate. 3'-Phosphoadenylyl sulfate + Lactosylceramide <=> Adenosine 3',5'-bisphosphate + Lactosylceramide sulfate (R12960, EC 2.8.2.11). Catalysed by galactosylceramide sulfotransferase: 121307681, 121307743.
  Lactosylceramide sulfate <=> Gangliotriaosylceramide-II3 sulfate. UDP-N-acetyl-D-galactosamine + Lactosylceramide sulfate <=> UDP + Gangliotriaosylceramide-II3 sulfate (R12962, EC 2.4.1.92). Catalysed by (N-Acetylneuraminyl)-galactosylglucosylceramide N-acetylgalactosaminyltransferase: b4galnt1b.
  Lactosylceramide sulfate <=> Gangliotriaosylceramide-II3 sulfate. Gangliotriaosylceramide-II3 sulfate + H2O <=> Lactosylceramide sulfate + N-Acetyl-D-galactosamine (R12963, EC 3.2.1.52). Catalysed by hexosaminidase: 121294883, 121299181, hexb.
  Lactosylceramide <=> Lactosylceramide sulfate. Lactosylceramide sulfate + H2O <=> Lactosylceramide + Sulfate (R12961, EC 3.1.6.8). Catalysed by arylsulfatase A: arsa.
  Glutathione <=> Cys-Gly. Glutathione + H2O <=> Cys-Gly + L-Glutamate (R00494, EC 3.4.19.13). Catalysed by gamma-glutamyltranspeptidase / glutathione hydrolase: 121307872, 121319331, 121327277; gamma-glutamyltranspeptidase / glutathione hydrolase / leukotriene-C4 hydrolase: 121297048, ggt1a (121299767), 121299768, 121307760.
  Cys-Gly <=> Glycine + L-Cysteine. Cys-Gly + H2O <=> L-Cysteine + Glycine (R00899, EC 3.4.11.1, 3.4.11.2). Catalysed by leucyl aminopeptidase: 121302187, zgc:152830 (121303030); aminopeptidase N: 121294563, 121298625, 121299171; cytosol aminopeptidase: lap3 (121329858).
  Glutathione <=> (5-L-Glutamyl)-L-amino acid. Glutathione + L-Amino acid <=> Cys-Gly + (5-L-Glutamyl)-L-amino acid (R01262, EC 2.3.2.2). Catalysed by gamma-glutamyltranspeptidase / glutathione hydrolase: 121307872, 121319331, 121327277; gamma-glutamyltranspeptidase / glutathione hydrolase / leukotriene-C4 hydrolase: 121297048, ggt1a, 121299768, 121307760.
  (5-L-Glutamyl)-L-amino acid <=> 5-Oxoproline. (5-L-Glutamyl)-L-amino acid <=> 5-Oxoproline + L-Amino acid (R03749, EC 4.3.2.9). Catalysed by gamma-glutamylcyclotransferase: 121312895.
  Glutathione <=> R-S-Glutathione. RX + Glutathione <=> Halide + R-S-Glutathione (R03522, EC 2.5.1.18). Catalysed by glutathione S-transferase: gstt2 (121296855), 121296868, 121299850, 121300060, mgst3b (121308335), 121312872, 121314770, gsta.1 (121315758), 121316861, mgst1.1 (121318546), 121321723, mgst2 (121325171), 121325689, 121326790, 121330487; prostaglandin-H2 D-isomerase / glutathione transferase: 121328178; glutathione S-transferase kappa 1: 121325379; glutathione S-transferase P: 121294719, gstp1.2 (121323500); glutathione transferase: lancl1 (121322453), 121322982.
  R-S-Glutathione <=> R-S-Cysteinylglycine. R-S-Glutathione + H2O <=> R-S-Cysteinylglycine + L-Glutamate (R03916, EC 2.3.2.2). Catalysed by gamma-glutamyltranspeptidase / glutathione hydrolase: 121307872, 121319331, 121327277; gamma-glutamyltranspeptidase / glutathione hydrolase / leukotriene-C4 hydrolase: 121297048, ggt1a, 121299768, 121307760.
  R-S-Cysteinylglycine <=> S-Substituted L-cysteine. R-S-Cysteinylglycine + H2O <=> S-Substituted L-cysteine + Glycine (R04951, EC 3.4.11.1, 3.4.11.2). Catalysed by leucyl aminopeptidase: 121302187, zgc:152830; aminopeptidase N: 121294563, 121298625, 121299171; cytosol aminopeptidase: lap3.
  S-Substituted L-cysteine <=> S-Substituted N-acetyl-L-cysteine. Acetyl-CoA + S-Substituted L-cysteine <=> CoA + S-Substituted N-acetyl-L-cysteine (R04950, EC 2.3.1.80). Catalysed by N-acetyltransferase 8: 121294220, 121302749.
  Glutathione disulfide <=> Glutathione. 2 Glutathione + NADP+ <=> Glutathione disulfide + NADPH + H+ (R00115, EC 1.8.1.7). Catalysed by glutathione reductase (NADPH): gsr (121323508).
  Glutathione <=> 5-Oxoproline + Cys-Gly. Glutathione <=> Cys-Gly + 5-Oxoproline (R11861, EC 4.3.2.7). Catalysed by glutathione-specific gamma-glutamylcyclotransferase: 121316315, 121316707, 121325001, chac1 (121330209).
  Glutathione disulfide <=> Glutathione. Hydrogen peroxide + 2 Glutathione <=> Glutathione disulfide + 2 H2O (R00274, EC 1.11.1.9). Catalysed by glutathione peroxidase: gpx3 (121297339), 121303998, 121314269, gpx9 (121321983), 121326961, gpx1a (121328858), 121330208, 121330652.
  Glutathione disulfide <=> Glutathione. Insulin + 2 Glutathione <=> Reduced insulin + Glutathione disulfide (R02824, EC 1.8.4.2). Catalysed by protein-disulfide reductase (glutathione): 121327251, 121330575.
  Glutathione disulfide <=> Glutathione. Lipid hydroperoxide + 2 Glutathione <=> Lipid + Glutathione disulfide + 2 H2O (R03167, EC 1.11.1.12). Catalysed by phospholipid-hydroperoxide glutathione peroxidase: 121301423.
  Glutathione disulfide <=> Glutathione. Protein dithiol + Glutathione disulfide <=> Protein disulfide + 2 Glutathione (R03915, EC 1.8.4.2). Catalysed by protein-disulfide reductase (glutathione): 121327251, 121330575.
  Glutathione disulfide <=> Glutathione. 2 Glutathione + ROOH <=> Glutathione disulfide + H2O + ROH (R12578, EC 1.11.1.27). Catalysed by peroxiredoxin 6: prdx6; glutaredoxin/glutathione-dependent peroxiredoxin: 121330786.
  Lc4Cer <=> 3'-isoLM1. CMP-N-acetylneuraminate + Lc4Cer <=> CMP + 3'-isoLM1 (R06153, EC 2.4.3.6). Catalysed by N-acetyllactosaminide alpha-2,3-sialyltransferase (sialyltransferase 6): 121326896, 121330892; beta-galactoside alpha-2,3-sialyltransferase (sialyltransferase 4C): st3gal4 (121309518).
  Lc4Cer <=> (Gal)3 (Glc)1 (GlcNAc)1 (Cer)1. UDP-D-galactose + Lc4Cer <=> UDP + G00038 (R06169, EC 2.4.1.87). Catalysed by N-acetyllactosaminide 3-alpha-galactosyltransferase: 121306694, 121306703.
  Paragloboside <=> nLc5Cer. UDP-N-acetyl-D-glucosamine + Paragloboside <=> UDP + nLc5Cer (R05975, EC 2.4.1.149). Catalysed by N-acetyllactosaminide beta-1,3-N-acetylglucosaminyltransferase: 121306309, 121316135, 121317262; beta-1,3-N-acetylglucosaminyltransferase 3: 121301356, 121301670; beta-1,3-N-acetylglucosaminyltransferase 4: 121297428, 121299433, 121326357.
  nLc5Cer <=> nLc6Cer. UDP-D-galactose + nLc5Cer <=> UDP + nLc6Cer (R06033, EC 2.4.1.-). Catalysed by beta-1,4-galactosyltransferase 1: 121294868, 121323269; beta-1,4-galactosyltransferase 3: 121298694, 121304234, b4galt3, 121320354; beta-1,4-galactosyltransferase 4: 121302655, 121321209.
  nLc6Cer <=> (Gal)3 (Glc)1 (GlcNAc)3 (Cer)1. UDP-N-acetyl-D-glucosamine + nLc6Cer <=> UDP + G00077 (R06189, EC 2.4.1.150). Catalysed by N-acetyllactosaminide beta-1,6-N-acetylglucosaminyltransferase: 121313931.
  Paragloboside <=> IV3Gala-nLc4-Cer. UDP-D-galactose + Paragloboside <=> UDP + IV3Gala-nLc4-Cer (R05978, EC 2.4.1.87). Catalysed by N-acetyllactosaminide 3-alpha-galactosyltransferase: 121306694, 121306703.
  IV2Fuc-nLc4Cer <=> III3,IV2Fuc-nLc4Cer. GDP-L-fucose + IV2Fuc-nLc4Cer <=> GDP + III3,IV2Fuc-nLc4Cer (R06095, EC 2.4.1.152, 2.4.1.-). Catalysed by 4-galactosyl-N-acetylglucosaminide 3-alpha-L-fucosyltransferase: 121315239, 121316605; galactoside alpha-1,3-fucosyltransferase 4: 121302899.
  Paragloboside <=> III3Fuc-nLc4Cer. GDP-L-fucose + Paragloboside <=> GDP + III3Fuc-nLc4Cer (R06025, EC 2.4.1.152, 2.4.1.-). Catalysed by 4-galactosyl-N-acetylglucosaminide 3-alpha-L-fucosyltransferase: 121315239, 121316605; galactoside alpha-1,3-fucosyltransferase 4: 121302899.
  Paragloboside <=> PX2. UDP-N-acetyl-D-galactosamine + Paragloboside <=> UDP + PX2 (R11378, EC 2.4.1.79). Catalysed by galactosylgalactosylglucosylceramide beta-D-acetylgalactosaminyltransferase: 121322566, 121323543, 121326691.
  Dolichyl diphosphate <=> Dolichyl phosphate. Dolichyl diphosphate + H2O <=> Dolichyl phosphate + Orthophosphate (R01004, EC 3.6.1.43). Catalysed by dolichyldiphosphatase: dolpp1 (121309738).
  Peptide <=> L-Proline. Peptide + H2O <=> L-Proline + Peptide (R00135, EC 3.4.11.5). Catalysed by cytosol aminopeptidase: lap3.
  Pyridoxal <=> Pyridoxal phosphate. Pyridoxal phosphate + H2O <=> Pyridoxal + Orthophosphate (R00173, EC 3.1.3.74). Catalysed by pyridoxal phosphatase: 121300690, 121317105; pyridoxal phosphate phosphatase PHOSPHO2: 121322241, 121322616.
  P1,P3-Bis(5'-adenosyl) triphosphate <=> ADP. P1,P3-Bis(5'-adenosyl) triphosphate + H2O <=> ADP + AMP (R00187, EC 3.6.1.29). Catalysed by bis(5'-adenosyl)-triphosphatase: 121298480, 121329317; ectonucleotide pyrophosphatase/phosphodiesterase family member 4: 121315626, 121317429.
  4-Hydroxy-2-oxoglutarate <=> Glyoxylate. 4-Hydroxy-2-oxoglutarate <=> Pyruvate + Glyoxylate (R00470, EC 4.1.3.16). Catalysed by 4-hydroxy-2-oxoglutarate aldolase: hoga1.
  L-Asparagine <=> L-Aspartate. L-Asparagine + H2O <=> L-Aspartate + Ammonia (R00485, EC 3.5.1.1). Catalysed by L-asparaginase / beta-aspartyl-peptidase: asrgl1 (121315734), si:dkey-103j14.5 (121316839).
  L-Asparagine <=> L-Aspartate. ATP + L-Aspartate + L-Glutamine + H2O <=> AMP + Diphosphate + L-Asparagine + L-Glutamate (R00578, EC 6.3.5.4). Catalysed by asparagine synthase (glutamine-hydrolysing): asns (121313564).
  ITP <=> IDP. ITP + H2O <=> IDP + Orthophosphate (R00719, EC 3.6.1.5). Catalysed by apyrase: entpd8, 121308576, 121313858, 121321535, entpd1.
  IDP <=> IMP. IDP + H2O <=> IMP + Orthophosphate (R00961, EC 3.6.1.5, 3.6.1.6, 3.6.1.64). Catalysed by apyrase: entpd8, 121308576, 121313858, 121321535, entpd1; ectonucleoside triphosphate diphosphohydrolase 5/6: 121315772, 121316873, 121324947, 121329816; soluble calcium-activated nucleotidase 1: cant1b, 121296255, 121307574; ectonucleoside triphosphate diphosphohydrolase 4: 121302434; U8 snoRNA-decapping enzyme: zgc:103759 (121329068).
  ITP <=> IMP. ITP + H2O <=> IMP + Diphosphate (R00720, EC 3.6.1.66). Catalysed by XTP/dITP diphosphohydrolase: itpa.
  ITP <=> IDP. ATP + IDP <=> ADP + ITP (R00722, EC 2.7.4.6). Catalysed by nucleoside-diphosphate kinase: 121295623, 121295624, 121296075, 121296076, nme3, nme6, 121320577, 121327756, nme4; adenylate/nucleoside-diphosphate kinase: ak9.
  Ethanol <=> Acetaldehyde. Ethanol + NADP+ <=> Acetaldehyde + NADPH + H+ (R00746, EC 1.1.1.2). Catalysed by alcohol dehydrogenase (NADP+): akr1a1b, akr1a1a.
  Ethanol <=> Acetaldehyde. Ethanol + NAD+ <=> Acetaldehyde + NADH + H+ (R00754, EC 1.1.1.1). Catalysed by S-(hydroxymethyl)glutathione dehydrogenase / alcohol dehydrogenase: 121295742, 121322344, 121322353, 121322365, 121322373, 121324122, 121324182, 121324231.
  D-Sorbitol <=> D-Fructose. D-Sorbitol + NAD+ <=> D-Fructose + NADH + H+ (R00875, EC 1.1.1.14). Catalysed by L-iditol 2-dehydrogenase: 121294309, sord.
  beta-Alanyl-L-arginine <=> beta-Alanine. ATP + L-Arginine + beta-Alanine <=> ADP + Orthophosphate + beta-Alanyl-L-arginine (R00912, EC 6.3.2.11). Catalysed by carnosine synthase: 121307257, 121307276.
  P1,P4-Bis(5'-uridyl) tetraphosphate <=> UTP. P1,P4-Bis(5'-uridyl) tetraphosphate + H2O <=> UTP + UMP (R00969, EC 3.6.1.17). Catalysed by bis(5'-nucleosidyl)-tetraphosphatase: 121304784, nudt2.
  Dolichyl phosphate D-mannose <=> GDP-mannose + Dolichyl phosphate. GDP-mannose + Dolichyl phosphate <=> GDP + Dolichyl phosphate D-mannose (R01009, EC 2.4.1.83). Catalysed by dolichol-phosphate mannosyltransferase: dpm1 (121298482); dolichol phosphate-mannose biosynthesis regulatory protein: dpm2; dolichol-phosphate mannosyltransferase subunit 3: dpm3 (121307002).
  D-Ribose <=> D-Ribose 5-phosphate. ATP + D-Ribose <=> ADP + D-Ribose 5-phosphate (R01051, EC 2.7.1.15). Catalysed by ribokinase: rbks (121316215).
  ADP-ribose <=> D-Ribose 5-phosphate. ADP-ribose + H2O <=> AMP + D-Ribose 5-phosphate (R01054, EC 3.6.1.13, 3.6.1.53). Catalysed by manganese-dependent ADP-ribose/CDP-alcohol diphosphatase: 121295923, 121296479; ADP-ribose diphosphatase / 8-oxo-dGDP phosphatase / ADP-D-ribose pyrophosphorylase: nudt5 (121319847); ADP-ribose diphosphatase: nudt9 (121306793).
  Histamine <=> L-Histidine. L-Histidine <=> Histamine + CO2 (R01167, EC 4.1.1.22). Catalysed by histidine decarboxylase: 121294326, 121298899.
  P1,P4-Bis(5'-guanosyl) tetraphosphate <=> GTP. P1,P4-Bis(5'-guanosyl) tetraphosphate + H2O <=> GTP + GMP (R01232, EC 3.6.1.17). Catalysed by bis(5'-nucleosidyl)-tetraphosphatase: 121304784, nudt2.
  2-Oxosuccinamate <=> Oxaloacetate. 2-Oxosuccinamate + H2O <=> Oxaloacetate + Ammonia (R00348, EC 3.5.1.3). Catalysed by omega-amidase: nit2.
  Acyl-[acyl-carrier protein] <=> trans-2,3-Dehydroacyl-[acyl-carrier protein]. Acyl-[acyl-carrier protein] + NADP+ <=> trans-2,3-Dehydroacyl-[acyl-carrier protein] + NADPH + H+ (R01404, EC 1.3.1.-). Catalysed by fatty acid synthase, animal type: 121295320, 121296635; mitochondrial enoyl-[acyl-carrier protein] reductase / trans-2-enoyl-CoA reductase: mecr.
  D-Xylose <=> D-Xylonolactone. D-Xylose + NADP+ <=> D-Xylonolactone + NADPH + H+ (R01430, EC 1.1.1.179). Catalysed by dihydrodiol dehydrogenase / D-xylose 1-dehydrogenase (NADP): 121294381.
  D-Xylose <=> Xylitol. Xylitol + NADP+ <=> D-Xylose + NADPH + H+ (R01431, EC 1.1.1.21). Catalysed by aldehyde reductase: 121319590, 121319591.
  Cob(I)alamin <=> Cobamide coenzyme. ATP + Cob(I)alamin <=> Triphosphate + Cobamide coenzyme (R01492, EC 2.5.1.17). Catalysed by cob(I)alamin adenosyltransferase: mmab, 121299938.
  Deoxycytidine <=> dCMP. dCMP + H2O <=> Deoxycytidine + Orthophosphate (R01664, EC 3.1.3.5, 3.1.3.89). Catalysed by 5'-nucleotidase: 121295113, 121295425, 121303196, 121308378, 121315597, 121317453, 121321731, 121325129, 121330991; 5'-deoxynucleotidase: hddc2; 5'-nucleotidase: nt5e, 121317614.
  Deoxycytidine <=> dCMP. ATP + Deoxycytidine <=> ADP + dCMP (R01666, EC 2.7.1.74). Catalysed by deoxycitidine/deoxyadenosine/deoxyguanosine kinase: 121300169, zgc:110540.
  Butanoic acid <=> Butanoyl-CoA. ATP + Butanoic acid + CoA <=> AMP + Diphosphate + Butanoyl-CoA (R01176, EC 6.2.1.2). Catalysed by medium-chain acyl-CoA synthetase: 121309588, acsm3 (121330849).
  Pyridoxal <=> 4-Pyridoxate. Pyridoxal + Oxygen + H2O <=> 4-Pyridoxate + Hydrogen peroxide (R01709, EC 1.2.3.1). Catalysed by aldehyde oxidase: aox5.
  Pyridoxal <=> Pyridoxamine. Pyridoxamine + H2O + Oxygen <=> Pyridoxal + Ammonia + Hydrogen peroxide (R01710, EC 1.4.3.5). Catalysed by pyridoxamine 5'-phosphate oxidase: pnpo.
  Pyridoxal <=> Pyridoxine. Pyridoxine + Oxygen <=> Pyridoxal + Hydrogen peroxide (R01711, EC 1.4.3.5). Catalysed by pyridoxamine 5'-phosphate oxidase: pnpo.
  (R)-S-Lactoylglutathione <=> (R)-Lactate. (R)-S-Lactoylglutathione + H2O <=> Glutathione + (R)-Lactate (R01736, EC 3.1.2.6). Catalysed by hydroxyacylglutathione hydrolase: 121300921, hagh (121331192).
  D-Sorbitol <=> alpha-D-Glucose. D-Sorbitol + NADP+ <=> alpha-D-Glucose + NADPH + H+ (R01787, EC 1.1.1.21). Catalysed by aldehyde reductase: 121319590, 121319591.
  Sedoheptulose <=> Sedoheptulose 7-phosphate. ATP + Sedoheptulose <=> ADP + Sedoheptulose 7-phosphate (R01844, EC 2.7.1.14). Catalysed by sedoheptulokinase: shpk (121308447).
  D-Glucosamine <=> D-Glucosamine 6-phosphate. ATP + D-Glucosamine <=> ADP + D-Glucosamine 6-phosphate (R01961, EC 2.7.1.1). Catalysed by hexokinase: 121296923, 121297019, 121302348, 121303094, 121321907, 121321908, 121326118, hkdc1.
  Histamine <=> Imidazole-4-acetaldehyde. Histamine + Oxygen + H2O <=> Imidazole-4-acetaldehyde + Ammonia + Hydrogen peroxide (R02150, EC 1.4.3.22). Catalysed by diamine oxidase: 121312820, 121314292.
  Imidazole-4-acetaldehyde <=> Imidazole-4-acetate. Imidazole-4-acetaldehyde + NAD+ + H2O <=> Imidazole-4-acetate + NADH + H+ (R04065, EC 1.2.1.3). Catalysed by aldehyde dehydrogenase (NAD+): 121297199, 121300056, 121308599; aldehyde dehydrogenase family 9 member A1: 121326944; aldehyde dehydrogenase family 7 member A1: aldh7a1, 121315548.
  Histamine <=> N-Methylhistamine. S-Adenosyl-L-methionine + Histamine <=> S-Adenosyl-L-homocysteine + N-Methylhistamine (R02155, EC 2.1.1.8). Catalysed by histamine N-methyltransferase: hnmt (121323636).
  N-Methylhistamine <=> Methylimidazole acetaldehyde. N-Methylhistamine + H2O + Oxygen <=> Methylimidazole acetaldehyde + Ammonia + Hydrogen peroxide (R04674, EC 1.4.3.22, 1.4.3.4). Catalysed by monoamine oxidase: 121295336, maoa, 121327998; diamine oxidase: 121312820, 121314292.
  Methylimidazole acetaldehyde <=> Methylimidazoleacetic acid. Methylimidazole acetaldehyde + NAD+ + H2O <=> Methylimidazoleacetic acid + NADH + H+ (R04996, EC 1.2.1.5). Catalysed by aldehyde dehydrogenase (NAD(P)+): aldh3b4, aldh3b1.
  5alpha-Pregnane-3,20-dione <=> Progesterone. 5alpha-Pregnane-3,20-dione + NADP+ <=> Progesterone + NADPH + H+ (R02208, EC 1.3.1.22). Catalysed by 3-oxo-5-alpha-steroid 4-dehydrogenase 1: srd5a1; 3-oxo-5-alpha-steroid 4-dehydrogenase 2: 121317221; 3-oxo-5-alpha-steroid 4-dehydrogenase 3 / polyprenol reductase: srd5a3.
  Prostaglandin H2 <=> Prostaglandin G2. Prostaglandin H2 + Acceptor + H2O <=> Prostaglandin G2 + Reduced acceptor (R00073, EC 1.14.99.1). Catalysed by prostaglandin-endoperoxide synthase 1: 121307469, 121307517; prostaglandin-endoperoxide synthase 2: 121327167, 121330673.
  Prostaglandin G2 <=> Arachidonate. Arachidonate + 2 Oxygen <=> Prostaglandin G2 (R01590, EC 1.14.99.1). Catalysed by prostaglandin-endoperoxide synthase 1: 121307469, 121307517; prostaglandin-endoperoxide synthase 2: 121327167, 121330673.
  Arachidonate <=> Phosphatidylcholine. Phosphatidylcholine + H2O <=> 1-Acyl-sn-glycero-3-phosphocholine + Arachidonate (R01317, EC 3.1.1.4). Catalysed by secretory phospholipase A2: pla2g12a, 121296830, 121296948, 121296949, 121297064, 121299617, 121300266, 121300306, 121300498, 121307564, 121307656, proca1, 121321758, 121326104, 121326105; phospholipase B1, membrane-associated: plb1, 121317693, si:dkey-177p2.18; cytosolic phospholipase A2: 121323823, 121324293, 121326780, 121330672; calcium-independent phospholipase A2: pla2g6; HRAS-like suppressor 3: 121306027, 121310123, plaat1l.
  Arachidonate <=> 12(S)-HPETE. Arachidonate + Oxygen <=> 12(S)-HPETE (R01596, EC 1.13.11.31). Catalysed by arachidonate 12-lipoxygenase: 121305733, 121306538.
  12(S)-HPETE <=> Hepoxilin A3 (R07039, EC 5.4.4.7). Catalysed by hydroperoxy icosatetraenoate dehydratase/isomerase: 121319168, 121319184.
  12(S)-HPETE <=> Hepoxilin B3 (R07040, EC 5.4.4.7). Catalysed by hydroperoxy icosatetraenoate dehydratase/isomerase: 121319168, 121319184.
  Arachidonate <=> 14,15-EET. Arachidonate + Oxygen + NADPH + H+ <=> 14,15-EET + NADP+ + H2O (R07048, EC 1.14.14.1). Catalysed by cytochrome P450 family 2 subfamily J: 121327058, 121330919.
  14,15-EET <=> 14,15-DHET. 14,15-EET + H2O <=> 14,15-DHET (R07108, EC 3.3.2.10). Catalysed by soluble epoxide hydrolase / lipid-phosphate phosphatase: ephx2.
  Arachidonate <=> 11,12-EET. Arachidonate + Oxygen + NADPH + H+ <=> 11,12-EET + NADP+ + H2O (R07050, EC 1.14.14.1). Catalysed by cytochrome P450 family 2 subfamily J: 121327058, 121330919.
  11,12-EET <=> 11,12-DHET. 11,12-EET + H2O <=> 11,12-DHET (R07109, EC 3.3.2.10). Catalysed by soluble epoxide hydrolase / lipid-phosphate phosphatase: ephx2.
  Arachidonate <=> 8,9-EET. Arachidonate + Oxygen + NADPH + H+ <=> 8,9-EET + NADP+ + H2O (R07051, EC 1.14.14.1). Catalysed by cytochrome P450 family 2 subfamily J: 121327058, 121330919.
  8,9-EET <=> 8,9-DHET. 8,9-EET + H2O <=> 8,9-DHET (R07110, EC 3.3.2.10). Catalysed by soluble epoxide hydrolase / lipid-phosphate phosphatase: ephx2.
  Arachidonate <=> 5,6-EET. Arachidonate + Oxygen + NADPH + H+ <=> 5,6-EET + NADP+ + H2O (R07052, EC 1.14.14.1). Catalysed by cytochrome P450 family 2 subfamily J: 121327058, 121330919.
  5,6-EET <=> 5,6-DHET. 5,6-EET + H2O <=> 5,6-DHET (R07111, EC 3.3.2.10). Catalysed by soluble epoxide hydrolase / lipid-phosphate phosphatase: ephx2.
  Arachidonate <=> 8(S)-HPETE. Arachidonate + Oxygen <=> 8(S)-HPETE (R07053, EC 1.13.11.-). Catalysed by arachidonate 15-lipoxygenase (second type) / 8-lipoxygenase (S-type): 121297561, 121303694, 121319185.
  Prostaglandin H2 <=> Prostaglandin I2 (R02267, EC 5.3.99.4). Catalysed by prostacyclin synthase: 121297677, 121319212.
  Prostaglandin D2 <=> Prostaglandin H2. Prostaglandin H2 <=> Prostaglandin D2 (R02266, EC 5.3.99.2). Catalysed by prostaglandin-H2 D-isomerase: 121298740, 121304385, 121309609; prostaglandin-H2 D-isomerase / glutathione transferase: 121328178.
  Thromboxane A2 <=> Prostaglandin H2. Prostaglandin H2 <=> Thromboxane A2 (R02268, EC 5.3.99.5). Catalysed by thromboxane-A synthase: tbxas1 (121318097).
  Nicotinamide-beta-riboside <=> Nicotinamide. Nicotinamide-beta-riboside + Orthophosphate <=> Nicotinamide + alpha-D-Ribose 1-phosphate (R02294, EC 2.4.2.1). Catalysed by purine-nucleoside phosphorylase: 121296674, 121305304, 121307396, 121313195, 121314993, pnp4a, pnp6.
  Nicotinamide-beta-riboside <=> Nicotinamide D-ribonucleotide. Nicotinamide D-ribonucleotide + H2O <=> Nicotinamide-beta-riboside + Orthophosphate (R02323, EC 3.1.3.5). Catalysed by 5'-nucleotidase: 121295113, 121295425, 121303196, 121308378, 121315597, 121317453, 121321731, 121325129, 121330991; 5'-nucleotidase: nt5e, 121317614.
  Nicotinamide D-ribonucleotide <=> NAD+. NAD+ + H2O <=> AMP + Nicotinamide D-ribonucleotide (R00103, EC 3.6.1.22, 3.6.1.9). Catalysed by ectonucleotide pyrophosphatase/phosphodiesterase family member 1/3: 121314890, enpp1, 121317006; NAD+ diphosphatase: nudt12, nudt13.
  Nicotinamide D-ribonucleotide <=> NAD+. ATP + Nicotinamide D-ribonucleotide <=> Diphosphate + NAD+ (R00137, EC 2.7.7.1, 2.7.7.18). Catalysed by nicotinamide mononucleotide adenylyltransferase: nmnat3, 121327371, 121328956, nmnat2.
  Nicotinamide D-ribonucleotide <=> Nicotinamide. Nicotinamide D-ribonucleotide + Diphosphate <=> Nicotinamide + 5-Phospho-alpha-D-ribose 1-diphosphate (R01271, EC 2.4.2.12). Catalysed by nicotinamide phosphoribosyltransferase: 121297879, 121318311, nampt1 (121319793), 121329382.
  Nicotinamide-beta-riboside <=> Nicotinamide D-ribonucleotide. ATP + Nicotinamide-beta-riboside <=> ADP + Nicotinamide D-ribonucleotide (R02324, EC 2.7.1.22). Catalysed by nicotinamide/nicotinate riboside kinase: mibp2, 121300709, 121301256, 121304425.
  Bilirubin <=> Bilirubin beta-diglucuronide. 2 UDP-glucuronate + Bilirubin <=> 2 UDP + Bilirubin beta-diglucuronide (R02389, EC 2.4.1.17). Catalysed by glucuronosyltransferase: 121303270, 121305567, 121310710, 121311957, 121319346, 121322356, 121323076, 121329293.
  Bilirubin <=> Biliverdin. Bilirubin + NAD+ <=> Biliverdin + NADH + H+ (R02391, EC 1.3.1.24). Catalysed by biliverdin reductase: blvra (121314565); biliverdin reductase / flavin reductase: 121303818, blvrb (121304996).
  Bilirubin <=> Biliverdin. Bilirubin + NADP+ <=> Biliverdin + NADPH + H+ (R02393, EC 1.3.1.24). Catalysed by biliverdin reductase: blvra; biliverdin reductase / flavin reductase: 121303818, blvrb.
  Cysteamine <=> Hypotaurine. Cysteamine + Oxygen <=> Hypotaurine (R02467, EC 1.13.11.19). Catalysed by cysteamine dioxygenase: 121321451, 121325108.
  Deoxycytidine <=> Deoxyuridine. Deoxycytidine + H2O <=> Deoxyuridine + Ammonia (R02485, EC 3.5.4.5). Catalysed by cytidine deaminase: 121328253, 121329387.
  Deoxyuridine <=> dUMP. ATP + Deoxyuridine <=> ADP + dUMP (R02099, EC 2.7.1.21). Catalysed by thymidine kinase: 121295293, tk2, 121296406.
  Deoxyuridine <=> dUMP. dUMP + H2O <=> Deoxyuridine + Orthophosphate (R02102, EC 3.1.3.5, 3.1.3.89). Catalysed by 5'-nucleotidase: 121295113, 121295425, 121303196, 121308378, 121315597, 121317453, 121321731, 121325129, 121330991; 5'-deoxynucleotidase: hddc2; 5'-nucleotidase: nt5e, 121317614.
  Deoxyuridine <=> Uracil. Deoxyuridine + Orthophosphate <=> Uracil + 2-Deoxy-D-ribose 1-phosphate (R02484, EC 2.4.2.3, 2.4.2.4, 2.4.2.1). Catalysed by uridine phosphorylase: 121313197, 121313990, 121323503; thymidine phosphorylase: 121319931; purine-nucleoside phosphorylase: 121296674, 121305304, 121307396, 121313195, 121314993, pnp4a, pnp6.
  (R)-Lactaldehyde <=> Methylglyoxal. (R)-Lactaldehyde + NAD+ <=> Methylglyoxal + NADH + H+ (R02527, EC 1.1.1.79). Catalysed by glyoxylate/hydroxypyruvate reductase: 121319411, 121319420.
  (R)-S-Lactoylglutathione <=> Methylglyoxal. (R)-S-Lactoylglutathione <=> Glutathione + Methylglyoxal (R02530, EC 4.4.1.5). Catalysed by lactoylglutathione lyase: glo1 (121316194).
  Prostaglandin F2alpha <=> Prostaglandin E2. Prostaglandin F2alpha + NADP+ <=> Prostaglandin E2 + NADPH + H+ (R02581, EC 1.1.1.184, 1.1.1.189). Catalysed by carbonyl reductase 1: 121320717, 121328171.
  Prostaglandin E2 <=> Prostaglandin H2. Prostaglandin H2 <=> Prostaglandin E2 (R02265, EC 5.3.99.3). Catalysed by microsomal prostaglandin-E synthase 2: ptgesl (121309683); microsomal prostaglandin-E synthase 1: 121298745, ptges (121309728); cytosolic prostaglandin-E synthase: 121309010.
  N-Trimethyl-2-aminoethylphosphonate <=> CMP-N-trimethyl-2-aminoethylphosphonate. CTP + N-Trimethyl-2-aminoethylphosphonate <=> Diphosphate + CMP-N-trimethyl-2-aminoethylphosphonate (R02590, EC 2.7.7.15). Catalysed by choline-phosphate cytidylyltransferase: 121302770, 121323030, 121327078.
  CMP-N-trimethyl-2-aminoethylphosphonate <=> Diacylglyceryl-N-trimethyl-2-aminoethylphosphonate. CMP-N-trimethyl-2-aminoethylphosphonate + 1,2-Diacyl-sn-glycerol <=> CMP + Diacylglyceryl-N-trimethyl-2-aminoethylphosphonate (R04922, EC 2.7.8.2). Catalysed by diacylglycerol cholinephosphotransferase: chpt1, 121319670; choline/ethanolamine phosphotransferase: 121299674, 121299717.
  beta-D-Fructose 2,6-bisphosphate <=> beta-D-Fructose 6-phosphate. beta-D-Fructose 2,6-bisphosphate + H2O <=> beta-D-Fructose 6-phosphate + Orthophosphate (R02731, EC 3.1.3.46). Catalysed by 6-phosphofructo-2-kinase / fructose-2,6-biphosphatase 3: 121318253, 121319863; fructose-2,6-bisphosphatase: tigarb (121320014).
  beta-D-Fructose 6-phosphate <=> alpha-D-Glucose 6-phosphate. alpha-D-Glucose 6-phosphate <=> beta-D-Fructose 6-phosphate (R02740, EC 5.3.1.9). Catalysed by glucose-6-phosphate isomerase: 121296276, 121325770.
  2-Deoxy-D-ribose 1-phosphate <=> 2-Deoxy-D-ribose 5-phosphate (R02749, EC 5.4.2.7). Catalysed by phosphoglucomutase / phosphopentomutase: 121320369, pgm2.
  2-Deoxy-D-ribose 5-phosphate <=> D-Glyceraldehyde 3-phosphate. 2-Deoxy-D-ribose 5-phosphate <=> D-Glyceraldehyde 3-phosphate + Acetaldehyde (R01066, EC 4.1.2.4). Catalysed by deoxyribose-phosphate aldolase: dera (121318547).
  2-Deoxy-D-ribose 5-phosphate <=> Deoxyribose. 2-Deoxy-D-ribose 5-phosphate + ADP <=> Deoxyribose + ATP (R02750, EC 2.7.1.15). Catalysed by ribokinase: rbks.
  3-Oxoacyl-[acyl-carrier protein] <=> (3R)-3-Hydroxyacyl-[acyl-carrier protein]. (3R)-3-Hydroxyacyl-[acyl-carrier protein] + NADP+ <=> 3-Oxoacyl-[acyl-carrier protein] + NADPH + H+ (R02767, EC 1.1.1.-). Catalysed by carbonyl reductase 4 / 3-oxoacyl-[acyl-carrier protein] reductase beta subunit: cbr4.
  (3R)-3-Hydroxyacyl-[acyl-carrier protein] <=> trans-2,3-Dehydroacyl-[acyl-carrier protein]. (3R)-3-Hydroxyacyl-[acyl-carrier protein] <=> trans-2,3-Dehydroacyl-[acyl-carrier protein] + H2O (R10208, EC 4.2.1.-). Catalysed by 3-hydroxyacyl-thioester dehydratase, animal type: rpp14.
